1-Acyl-sn-glycero-3-phosphoglycerol (N-C12:0) metabolism (SMP0708122)

Organism: Edwardsiella ictaluri 93-146
Category: Metabolite Pathway / Metabolic
Propagated by homology from SMP0653493

Description
The metabolism of 1-Acyl-sn-glycero-3-phosphoethanolamine compounds represents a tightly coordinated sequence of biosynthetic and degradative processes that connect lipid metabolism with central carbon pathways such as glycolysis. The pathway typically begins with the formation of glycerol 3-phosphate, generated through the NADPH-dependent reduction of dihydroxyacetone phosphate (DHAP) by glycerol-3-phosphate dehydrogenase, linking the lipid pathway to glycolytic intermediates. This glycerol 3-phosphate then serves as a foundational scaffold for phospholipid biosynthesis. In the first acylation step, glycerol-3-phosphate acyltransferase transfers an acyl group from a corresponding acyl-CoA (such as lauroyl-, myristoyl-, or palmitoyl-CoA) to the sn-1 position, producing a lysophosphatidic acid (LysoPA) species. A second acyl chain, typically unsaturated, is added at the sn-2 position by 1-acylglycerol-3-phosphate O-acyltransferase, forming a fully acylated phosphatidic acid (PA). This PA is then activated by CDP-diglyceride synthetase using cytidine triphosphate (CTP) to yield CDP-diacylglycerol (CDP-DG), a key intermediate in the biosynthesis of phospholipids. Through the action of phosphatidylserine synthase, L-serine is incorporated to form phosphatidylserine (PS), which is subsequently decarboxylated by phosphatidylserine decarboxylase to produce phosphatidylethanolamine (PE). This PE can then undergo N-acylation of its ethanolamine headgroup, catalyzed by phospholipase A1, which transfers an additional acyl group (often saturated) from an acyl-CoA to form 1-Acyl-sn-glycero-3-phosphoethanolamine (N-acyl-PE). At this point, the N-acyl-PE molecule may function as a membrane-associated signaling or structural lipid. However, it can also be routed back into central metabolism. Glycerophosphoryl diester phosphodiesterase hydrolyzes the compound to yield 1-acyl-sn-glycerol 3-phosphate, ethanolamine, and a proton. The liberated ethanolamine is further catabolized by ethanolamine ammonia-lyase, which converts it into acetaldehyde and ammonia. Acetaldehyde is then oxidized by acetaldehyde dehydrogenase in the presence of NAD⁺ and Coenzyme A to form acetyl-CoA, a core metabolic intermediate that feeds directly into the TCA cycle or glycolysis via the acetyl-CoA.